A KEGG organism pathway
Organism: Campylobacter coli OR12 (Prokaryotes > Bacteria > Campylobacterota > Campylobacter)
Projected from a reference pathway through KEGG orthologs, so not all of it need apply to this organism.

Reaction sequence 1 (genes listed for only part of it):
(1) D-Erythrose 4-phosphate <=> 4-Phospho-D-erythronate. Reaction R01825. No gene is listed for this step.
(2) 4-Phospho-D-erythronate <=> 2-Oxo-3-hydroxy-4-phosphobutanoate. Reaction R04210. No gene is listed for this step.
(3) 2-Oxo-3-hydroxy-4-phosphobutanoate <=> O-Phospho-4-hydroxy-L-threonine. O-Phospho-4-hydroxy-L-threonine + 2-Oxoglutarate <=> 2-Oxo-3-hydroxy-4-phosphobutanoate + L-Glutamate (R05085, EC 2.6.1.52). Catalysed by phosphoserine aminotransferase: serC (ATE51_03558).
(4) O-Phospho-4-hydroxy-L-threonine => 2-Amino-3-oxo-4-phosphonooxybutyrate. O-Phospho-4-hydroxy-L-threonine + NAD+ <=> 2-Amino-3-oxo-4-phosphonooxybutyrate + NADH + H+ (R05681, EC 1.1.1.262). Catalysed by 4-hydroxythreonine-4-phosphate dehydrogenase: pdxA (ATE51_01104).
(5) 2-Amino-3-oxo-4-phosphonooxybutyrate => 3-Amino-2-oxopropyl phosphate. 2-Amino-3-oxo-4-phosphonooxybutyrate <=> 3-Amino-2-oxopropyl phosphate + CO2 (R07406, EC 1.1.1.262). Catalysed by 4-hydroxythreonine-4-phosphate dehydrogenase: pdxA.
(6) 3-Amino-2-oxopropyl phosphate => Pyridoxine phosphate. 3-Amino-2-oxopropyl phosphate + 1-Deoxy-D-xylulose 5-phosphate <=> Pyridoxine phosphate + Orthophosphate + 2 H2O (R05838, EC 2.6.99.2). Catalysed by pyridoxine 5-phosphate synthase: pdxJ (ATE51_01106).
(7) Pyridoxine phosphate => Pyridoxal phosphate. Reaction R00278. No gene is listed for this step.

Further reactions:
  O-Phospho-4-hydroxy-L-threonine => 4-Hydroxy-L-threonine. O-Phospho-4-hydroxy-L-threonine + H2O <=> 4-Hydroxy-L-threonine + Orthophosphate (R05086, EC 4.2.3.1). Catalysed by threonine synthase: thrC (ATE51_02020).

Name of this pathway: Vitamin B6 metabolism - Campylobacter coli OR12
KEGG pathway ccoo00750
Class: Metabolism > Metabolism of cofactors and vitamins
